Lactobacillus plantarum strain LZ206 (Tjmoutinho/Lactobacillus): Carbon fixation in photosynthetic organisms
Organism: Lactiplantibacillus plantarum
4 reactions and 6 genes.
The model file names no subsystems; reactions are grouped by the subsystem or pathway that their identifiers have in BiGG, VMH, KEGG or MetaCyc, so a group may be only a fragment of its pathway.

- Sedoheptulose 1,7-bisphosphate ⇌ Glycerone-phosphate + D-Erythrose4-phosphate in the cytosol. Sedoheptulose 1,7-bisphosphate D-glyceraldehyde-3-phosphate-lyase (EC 4.1.2.-, 4.1.2.13), encoded by 1590_._265_._peg_._2262.
- D-fructose-6-phosphate + Glyceraldehyde3-phosphate ⇌ D-Xylulose5-phosphate + D-Erythrose4-phosphate in the cytosol. D-Fructose 6-phosphate:D-glyceraldehyde-3-phosphate glycolaldehyde transferase (EC 2.2.1.1), encoded by 1590_._265_._peg_._1603 or 1590_._265_._peg_._2643.
- H2O + Sedoheptulose 1,7-bisphosphate → Phosphate + Sedoheptulose7-phosphate in the cytosol. Sedoheptulose 1,7-bisphosphate 1-phosphohydrolase (EC 3.1.3.11, 3.1.3.37), encoded by 1590_._265_._peg_._259.
- Phosphate + D-fructose-6-phosphate → H2O + Acetylphosphate + D-Erythrose4-phosphate in the cytosol. D-fructose-6-phosphate D-erythrose-4-phosphate-lyase (adding phosphate; acetyl-phosphate-forming) (EC 4.1.2.22), encoded by 1590_._265_._peg_._183 or 1590_._265_._peg_._2631.

Genes: 1590_._265_._peg_._2262, 1590_._265_._peg_._259, 1590_._265_._peg_._183, 1590_._265_._peg_._2631, 1590_._265_._peg_._1603, 1590_._265_._peg_._2643